One subsystem of Path2Models BMID000000142597, a genome-scale metabolic model of Escherichia coli O104:H4 (strain 2009EL-2071): 13 reactions and 12 genes.
The model assigns no subsystems; reactions are grouped by the KEGG pathway of their KEGG reaction, so a group may be only a fragment of its pathway. Arrows are two-way because the pipeline did not curate directions.

- acetate + L-cysteine zwitterion <=> O-acetyl-L-serine zwitterion + hydrogen sulfide in the intracellular. O3-acetyl-L-serine:hydrogen-sulfide 2-amino-2-carboxyethyltransferase (EC 2.5.1.47, 2.5.1.49, 2.5.1.65, 4.2.99.8), encoded by O3O_18320 or O3O_18350.
- CoA + O-acetyl-L-serine zwitterion <=> acetyl-CoA(4-) + L-serine in the intracellular. acetyl-CoA:L-serine O-acetyltransferase (EC 2.3.1.30), encoded by O3O_24880.
- 3 H2O + 3 NADP(+) + hydrogen sulfide <=> 3 H(+) + 3 NADPH + HSO(3)(-) in the intracellular. hydrogen-sulfide:NADP+ oxidoreductase (EC 1.8.1.2, 1.8.2.2), encoded by O3O_19945 or O3O_19950.
- CO(2) + ammonioacetaldehyde + succinate(2-) + HSO(3)(-) <=> 2-oxoglutarate + taurine + dioxygen in the intracellular. Taurine, 2-oxoglutarate:O2 oxidoreductase (sulfite-forming) (EC 1.14.11.17), encoded by O3O_05645.
- H(+) + thioredoxin disulfide + adenosine 3',5'-bisphosphate + HSO(3)(-) <=> thioredoxin + 3'-phosphoadenosine-5'-phosphosulfate in the intracellular. adenosine 3',5'-bisphosphate,sulfite:oxidized-thioredoxin oxidoreductase (3'-phosphoadenosine-5'-phosphosulfate -forming) (EC 1.8.4.8), encoded by O3O_19940.
- H(+) + 3'-phosphoadenosine-5'-phosphosulfate + ADP <=> adenosine 5'-phosphosulfate + ATP in the intracellular. ATP:adenylylsulfate 3'-phosphotransferase (EC 2.7.1.25), encoded by O3O_19870 or O3O_02825.
- H(+) + ATP + sulfate <=> diphosphate(3-) + adenosine 5'-phosphosulfate in the intracellular. ATP:sulfate adenylyltransferase (EC 2.7.7.4), encoded by O3O_19875 or O3O_19880.
- H2O + 3'-phosphoadenosine-5'-phosphosulfate <=> adenosine 5'-phosphosulfate + phosphate in the intracellular. 3'-Phospho-5'-adenylyl sulfate 3'-phosphohydrolase (EC 3.1.3.7), encoded by O3O_02825 or O3O_19870.
- H(+) + sulfate + ADP <=> adenosine 5'-phosphosulfate + phosphate in the intracellular. ADP:sulfate adenylyltransferase (EC 2.7.7.5), encoded by O3O_19875 or O3O_19880.
- H2O + adenosine 5'-phosphosulfate <=> 2 H(+) + AMP + sulfate in the intracellular. Adenylylsulfate sulfohydrolase (EC 3.6.2.1), encoded by O3O_19875 or O3O_19880.
- 8 H(+) + 3 reduced ferredoxin + HSO(3)(-) <=> 3 oxidized ferredoxin + 3 H2O + hydrogen sulfide in the intracellular. Hydrogen-sulfide:ferredoxin oxidoreductase (EC 1.8.7.1), encoded by O3O_19945 or O3O_19950.
- 3 H2O + hydrogen sulfide + an oxidized electron acceptor <=> 6 H(+) + AH2 + HSO(3)(-) in the intracellular. hydrogen-sulfide:acceptor oxidoreductase (EC 1.8.99.1), encoded by O3O_19945 or O3O_19950.
- CoA + O-succinyl-L-homoserinate(1-) <=> L-homoserine zwitterion + succinyl-CoA(5-) in the intracellular. Succinyl-CoA:L-homoserine O-succinyltransferase (EC 2.3.1.46), encoded by O3O_01530.

Subsystem: Sulfur metabolism